MetaCyc:plaunotol biosynthesis in an organism or community that the file does not name
Subsystem of Model Exported from COBRA Toolbox (emilpaulitz/PCM), a genome-scale metabolic model of an organism or community that the file does not name. It holds 16 reactions and 8 genes.

1. geranylgeranyl pyrophosphate synthetase d0 (GPPS_h_EXP_1), EC 2.5.1.29
   [PR0101] Isopentenyl_diphosphate + [PR010301] trans_trans-Farnesyl_diphosphate -> Diphosphate, Pyrophosphate + Geranylgeranyl_diphosphate  (chloroplast)
   Genes: ATJea_2G15240

2. geranylgeranyl_pyrophosphate_synthetase_d0 (reversible) (GPPS_h_REV_EXP_1), EC 2.5.1.29
   Diphosphate, Pyrophosphate + Geranylgeranyl_diphosphate -> [PR0101] Isopentenyl_diphosphate + [PR010301] trans_trans-Farnesyl_diphosphate  (chloroplast)
   Genes: ATJea_2G15240

3. geranylgeranyl pyrophosphate synthetase d0 (GPPS_h_EXP_2), EC 2.5.1.29
   [PR0101] Isopentenyl_diphosphate + [PR010301] trans_trans-Farnesyl_diphosphate -> Diphosphate, Pyrophosphate + Geranylgeranyl_diphosphate  (chloroplast)
   Genes: ATJea_2G18610

4. geranylgeranyl_pyrophosphate_synthetase_d0 (reversible) (GPPS_h_REV_EXP_2), EC 2.5.1.29
   Diphosphate, Pyrophosphate + Geranylgeranyl_diphosphate -> [PR0101] Isopentenyl_diphosphate + [PR010301] trans_trans-Farnesyl_diphosphate  (chloroplast)
   Genes: ATJea_2G18610

5. geranylgeranyl pyrophosphate synthetase d0 (GPPS_h_EXP_3), EC 2.5.1.29
   [PR0101] Isopentenyl_diphosphate + [PR010301] trans_trans-Farnesyl_diphosphate -> Diphosphate, Pyrophosphate + Geranylgeranyl_diphosphate  (chloroplast)
   Genes: ATJea_3G23610

6. geranylgeranyl_pyrophosphate_synthetase_d0 (reversible) (GPPS_h_REV_EXP_3), EC 2.5.1.29
   Diphosphate, Pyrophosphate + Geranylgeranyl_diphosphate -> [PR0101] Isopentenyl_diphosphate + [PR010301] trans_trans-Farnesyl_diphosphate  (chloroplast)
   Genes: ATJea_3G23610

7. geranylgeranyl pyrophosphate synthetase d0 (GPPS_h_EXP_4), EC 2.5.1.29
   [PR0101] Isopentenyl_diphosphate + [PR010301] trans_trans-Farnesyl_diphosphate -> Diphosphate, Pyrophosphate + Geranylgeranyl_diphosphate  (chloroplast)
   Genes: ATJea_3G23640

8. geranylgeranyl_pyrophosphate_synthetase_d0 (reversible) (GPPS_h_REV_EXP_4), EC 2.5.1.29
   Diphosphate, Pyrophosphate + Geranylgeranyl_diphosphate -> [PR0101] Isopentenyl_diphosphate + [PR010301] trans_trans-Farnesyl_diphosphate  (chloroplast)
   Genes: ATJea_3G23640

9. geranylgeranyl pyrophosphate synthetase d0 (GPPS_h_EXP_5), EC 2.5.1.29
   [PR0101] Isopentenyl_diphosphate + [PR010301] trans_trans-Farnesyl_diphosphate -> Diphosphate, Pyrophosphate + Geranylgeranyl_diphosphate  (chloroplast)
   Genes: ATJea_3G38270

10. geranylgeranyl_pyrophosphate_synthetase_d0 (reversible) (GPPS_h_REV_EXP_5), EC 2.5.1.29
   Diphosphate, Pyrophosphate + Geranylgeranyl_diphosphate -> [PR0101] Isopentenyl_diphosphate + [PR010301] trans_trans-Farnesyl_diphosphate  (chloroplast)
   Genes: ATJea_3G38270

11. geranylgeranyl pyrophosphate synthetase d0 (GPPS_h_EXP_6), EC 2.5.1.29
   [PR0101] Isopentenyl_diphosphate + [PR010301] trans_trans-Farnesyl_diphosphate -> Diphosphate, Pyrophosphate + Geranylgeranyl_diphosphate  (chloroplast)
   Genes: ATJea_3G38980

12. geranylgeranyl_pyrophosphate_synthetase_d0 (reversible) (GPPS_h_REV_EXP_6), EC 2.5.1.29
   Diphosphate, Pyrophosphate + Geranylgeranyl_diphosphate -> [PR0101] Isopentenyl_diphosphate + [PR010301] trans_trans-Farnesyl_diphosphate  (chloroplast)
   Genes: ATJea_3G38980

13. geranylgeranyl pyrophosphate synthetase d0 (GPPS_h_EXP_7), EC 2.5.1.29
   [PR0101] Isopentenyl_diphosphate + [PR010301] trans_trans-Farnesyl_diphosphate -> Diphosphate, Pyrophosphate + Geranylgeranyl_diphosphate  (chloroplast)
   Genes: ATJea_4G43720

14. geranylgeranyl_pyrophosphate_synthetase_d0 (reversible) (GPPS_h_REV_EXP_7), EC 2.5.1.29
   Diphosphate, Pyrophosphate + Geranylgeranyl_diphosphate -> [PR0101] Isopentenyl_diphosphate + [PR010301] trans_trans-Farnesyl_diphosphate  (chloroplast)
   Genes: ATJea_4G43720

15. geranylgeranyl pyrophosphate synthetase d0 (GPPS_h_EXP_8), EC 2.5.1.29
   [PR0101] Isopentenyl_diphosphate + [PR010301] trans_trans-Farnesyl_diphosphate -> Diphosphate, Pyrophosphate + Geranylgeranyl_diphosphate  (chloroplast)
   Genes: ATJea_4G45350

16. geranylgeranyl_pyrophosphate_synthetase_d0 (reversible) (GPPS_h_REV_EXP_8), EC 2.5.1.29
   Diphosphate, Pyrophosphate + Geranylgeranyl_diphosphate -> [PR0101] Isopentenyl_diphosphate + [PR010301] trans_trans-Farnesyl_diphosphate  (chloroplast)
   Genes: ATJea_4G45350

Genes: ATJea_2G15240, ATJea_2G18610, ATJea_3G23610, ATJea_3G23640, ATJea_3G38270, ATJea_3G38980, ATJea_4G43720, ATJea_4G45350